# Metabolic pathways - Candidatus Hamiltonella defensa (Acyrthosiphon pisum) (part 2 of 4)
KEGG pathway hde01100
Organism: Candidatus Hamiltonella defensa (Acyrthosiphon pisum) (Prokaryotes > Bacteria > Enterobacteria > Williamhamiltonella)
The steps and any description are KEGG's general ones. This genome's genes are matched to them by orthology.

[PreQ1 biosynthesis, GTP => 7-Aminomethyl-7-deazaguanine (module M00988, complete in this genome)]
Step 2: Formamidopyrimidine nucleoside triphosphate <=> 2,5-Diaminopyrimidine nucleoside triphosphate. Formamidopyrimidine nucleoside triphosphate + H2O <=> 2,5-Diaminopyrimidine nucleoside triphosphate + Formate (R05046, EC 3.5.4.16). Catalysed by GTP cyclohydrolase IA: folE.
Step 3: 2,5-Diaminopyrimidine nucleoside triphosphate <=> 2,5-Diamino-6-(5'-triphosphoryl-3',4'-trihydroxy-2'-oxopentyl)-amino-4-oxopyrimidine (R05048, EC 3.5.4.16). Catalysed by GTP cyclohydrolase IA: folE.
Step 4: 2,5-Diamino-6-(5'-triphosphoryl-3',4'-trihydroxy-2'-oxopentyl)-amino-4-oxopyrimidine <=> 7,8-Dihydroneopterin 3'-triphosphate. 7,8-Dihydroneopterin 3'-triphosphate + H2O <=> 2,5-Diamino-6-(5'-triphosphoryl-3',4'-trihydroxy-2'-oxopentyl)-amino-4-oxopyrimidine (R04639, EC 3.5.4.16). Catalysed by GTP cyclohydrolase IA: folE.
Step 5: 7,8-Dihydroneopterin 3'-triphosphate <=> 6-Carboxy-5,6,7,8-tetrahydropterin. 7,8-Dihydroneopterin 3'-triphosphate + H2O <=> 6-Carboxy-5,6,7,8-tetrahydropterin + Acetaldehyde + Triphosphate (R09959, EC 4.1.2.50). Catalysed by 6-pyruvoyltetrahydropterin/6-carboxytetrahydropterin synthase: sscR (HDEF_1717).
Step 6: 6-Carboxy-5,6,7,8-tetrahydropterin <=> 7-Carboxy-7-carbaguanine. 6-Carboxy-5,6,7,8-tetrahydropterin <=> 7-Carboxy-7-carbaguanine + Ammonia (R10002, EC 4.3.99.3). Catalysed by 7-carboxy-7-deazaguanine synthase: HDEF_0210.
Step 7: 7-Carboxy-7-carbaguanine <=> 7-Cyano-7-carbaguanine. 2 ATP + Ammonia + 7-Carboxy-7-carbaguanine <=> 2 AMP + 2 Diphosphate + 7-Cyano-7-carbaguanine (R09978, EC 6.3.4.20). Catalysed by 7-cyano-7-deazaguanine synthase: queC (HDEF_0767).
Step 8: 7-Cyano-7-carbaguanine <=> 7-Aminomethyl-7-carbaguanine. 7-Aminomethyl-7-carbaguanine + 2 NADP+ <=> 7-Cyano-7-carbaguanine + 2 NADPH + 2 H+ (R07605, EC 1.7.1.13). Catalysed by 7-cyano-7-deazaguanine reductase: queF_1 (HDEF_1045), queF_2 (HDEF_1522).

[Shikimate pathway, phosphoenolpyruvate + erythrose-4P => chorismate (module M00022, complete in this genome)]
Step 1: Phosphoenolpyruvate + D-Erythrose 4-phosphate <=> 2-Dehydro-3-deoxy-D-arabino-heptonate 7-phosphate. Phosphoenolpyruvate + D-Erythrose 4-phosphate + H2O <=> 2-Dehydro-3-deoxy-D-arabino-heptonate 7-phosphate + Orthophosphate (R01826, EC 2.5.1.54). Catalysed by 3-deoxy-7-phosphoheptulonate synthase: aroH (HDEF_0075).
Step 2: 2-Dehydro-3-deoxy-D-arabino-heptonate 7-phosphate <=> 3-Dehydroquinate. 2-Dehydro-3-deoxy-D-arabino-heptonate 7-phosphate <=> 3-Dehydroquinate + Orthophosphate (R03083, EC 4.2.3.4). Catalysed by 3-dehydroquinate synthase: aroB (HDEF_1640).
Step 3: 3-Dehydroquinate <=> 3-Dehydroshikimate. 3-Dehydroquinate <=> 3-Dehydroshikimate + H2O (R03084, EC 4.2.1.10). Catalysed by 3-dehydroquinate dehydratase II: aroQ (HDEF_0074).
Step 4: 3-Dehydroshikimate <=> Shikimate. Shikimate + NADP+ <=> 3-Dehydroshikimate + NADPH + H+ (R02413, EC 1.1.1.25). Catalysed by shikimate dehydrogenase: aroE (HDEF_1254).
Step 5: Shikimate <=> Shikimate 3-phosphate. ATP + Shikimate <=> ADP + Shikimate 3-phosphate (R02412, EC 2.7.1.71). Catalysed by shikimate kinase: aroK (HDEF_1641).
Step 6: Shikimate 3-phosphate <=> 5-O-(1-Carboxyvinyl)-3-phosphoshikimate. Phosphoenolpyruvate + Shikimate 3-phosphate <=> Orthophosphate + 5-O-(1-Carboxyvinyl)-3-phosphoshikimate (R03460, EC 2.5.1.19). Catalysed by 3-phosphoshikimate 1-carboxyvinyltransferase: aroA (HDEF_0694).
Step 7: 5-O-(1-Carboxyvinyl)-3-phosphoshikimate <=> Chorismate. 5-O-(1-Carboxyvinyl)-3-phosphoshikimate <=> Chorismate + Orthophosphate (R01714, EC 4.2.3.5). Catalysed by chorismate synthase: aroC (HDEF_0459).

[UDP-MurNAc biosynthesis, Fru-6P => UDP-MurNAc (module M00995, complete in this genome)]
Step 1: D-Fructose 6-phosphate <=> D-Glucosamine 6-phosphate. L-Glutamine + D-Fructose 6-phosphate <=> L-Glutamate + D-Glucosamine 6-phosphate (R00768, EC 2.6.1.16). Catalysed by glutamine---fructose-6-phosphate transaminase (isomerizing): glmS (HDEF_0225).
Step 2: D-Glucosamine 6-phosphate <=> alpha-D-Glucosamine 1-phosphate. alpha-D-Glucosamine 1-phosphate <=> D-Glucosamine 6-phosphate (R02060, EC 5.4.2.10). Catalysed by phosphoglucosamine mutase: glmM (HDEF_1962).
Step 3: alpha-D-Glucosamine 1-phosphate <=> N-Acetyl-alpha-D-glucosamine 1-phosphate. Acetyl-CoA + alpha-D-Glucosamine 1-phosphate <=> CoA + N-Acetyl-alpha-D-glucosamine 1-phosphate (R05332, EC 2.3.1.157). Catalysed by bifunctional UDP-N-acetylglucosamine pyrophosphorylase / glucosamine-1-phosphate N-acetyltransferase: glmU (HDEF_0226).
Step 4: N-Acetyl-alpha-D-glucosamine 1-phosphate <=> UDP-N-acetyl-alpha-D-glucosamine. UTP + N-Acetyl-alpha-D-glucosamine 1-phosphate <=> Diphosphate + UDP-N-acetyl-alpha-D-glucosamine (R00416, EC 2.7.7.23). Catalysed by bifunctional UDP-N-acetylglucosamine pyrophosphorylase / glucosamine-1-phosphate N-acetyltransferase: glmU.
Step 5: UDP-N-acetyl-alpha-D-glucosamine <=> UDP-N-acetyl-3-(1-carboxyvinyl)-D-glucosamine. Phosphoenolpyruvate + UDP-N-acetyl-alpha-D-glucosamine <=> UDP-N-acetyl-3-(1-carboxyvinyl)-D-glucosamine + Orthophosphate (R00660, EC 2.5.1.7). Catalysed by UDP-N-acetylglucosamine 1-carboxyvinyltransferase: murA (HDEF_1955).
Step 6: UDP-N-acetyl-3-(1-carboxyvinyl)-D-glucosamine <=> UDP-N-acetylmuramate. UDP-N-acetylmuramate + NAD+ <=> UDP-N-acetyl-3-(1-carboxyvinyl)-D-glucosamine + NADH + H+ (R03191, EC 1.3.1.98). Catalysed by UDP-N-acetylmuramate dehydrogenase: murB (HDEF_1599). Alternatively: UDP-N-acetylmuramate + NADP+ <=> UDP-N-acetyl-3-(1-carboxyvinyl)-D-glucosamine + NADPH + H+ (R03192, EC 1.3.1.98). Catalysed by UDP-N-acetylmuramate dehydrogenase: murB.

[Glycolysis, core module involving three-carbon compounds (module M00002, complete in this genome)]
Step 1: Glycerone phosphate <=> D-Glyceraldehyde 3-phosphate. D-Glyceraldehyde 3-phosphate <=> Glycerone phosphate (R01015, EC 5.3.1.1). Catalysed by triosephosphate isomerase (TIM): tpiA (HDEF_0053).
Step 2: D-Glyceraldehyde 3-phosphate <=> 3-Phospho-D-glyceroyl phosphate. D-Glyceraldehyde 3-phosphate + Orthophosphate + NAD+ <=> 3-Phospho-D-glyceroyl phosphate + NADH + H+ (R01061, EC 1.2.1.12). Catalysed by glyceraldehyde 3-phosphate dehydrogenase (phosphorylating): gapA (HDEF_0023).
Step 3: 3-Phospho-D-glyceroyl phosphate <=> 3-Phospho-D-glycerate. ATP + 3-Phospho-D-glycerate <=> ADP + 3-Phospho-D-glyceroyl phosphate (R01512, EC 2.7.2.3). Catalysed by phosphoglycerate kinase: pgk (HDEF_1540).
Step 4: 3-Phospho-D-glycerate <=> 2-Phospho-D-glycerate. 2-Phospho-D-glycerate <=> 3-Phospho-D-glycerate (R01518, EC 5.4.2.11). Catalysed by 2,3-bisphosphoglycerate-dependent phosphoglycerate mutase: gpmA (HDEF_0267).
Step 5: 2-Phospho-D-glycerate <=> Phosphoenolpyruvate. 2-Phospho-D-glycerate <=> Phosphoenolpyruvate + H2O (R00658, EC 4.2.1.11). Catalysed by enolase 1/2/3: eno (HDEF_0766).
Step 6: Phosphoenolpyruvate <=> Pyruvate. ATP + Pyruvate <=> ADP + Phosphoenolpyruvate (R00200, EC 2.7.1.40). Catalysed by pyruvate kinase: pykF (HDEF_0803).

[Threonine biosynthesis, aspartate => homoserine => threonine (module M00018, complete in this genome)]
Step 1: L-Aspartate <=> 4-Phospho-L-aspartate. ATP + L-Aspartate <=> ADP + 4-Phospho-L-aspartate (R00480, EC 2.7.2.4). Catalysed by bifunctional aspartokinase / homoserine dehydrogenase 1: thrA (HDEF_1900).
Step 2: 4-Phospho-L-aspartate <=> L-Aspartate 4-semialdehyde. L-Aspartate 4-semialdehyde + Orthophosphate + NADP+ <=> 4-Phospho-L-aspartate + NADPH + H+ (R02291, EC 1.2.1.11). Catalysed by aspartate-semialdehyde dehydrogenase: asd (HDEF_2070).
Step 3: L-Aspartate 4-semialdehyde <=> L-Homoserine. L-Homoserine + NAD+ <=> L-Aspartate 4-semialdehyde + NADH + H+ (R01773, EC 1.1.1.3). Catalysed by bifunctional aspartokinase / homoserine dehydrogenase 1: thrA. Alternatively: L-Homoserine + NADP+ <=> L-Aspartate 4-semialdehyde + NADPH + H+ (R01775, EC 1.1.1.3). Catalysed by bifunctional aspartokinase / homoserine dehydrogenase 1: thrA.
Step 4: L-Homoserine <=> O-Phospho-L-homoserine. ATP + L-Homoserine <=> ADP + O-Phospho-L-homoserine (R01771, EC 2.7.1.39). Catalysed by homoserine kinase: thrB (HDEF_1899).
Step 5: O-Phospho-L-homoserine <=> L-Threonine. O-Phospho-L-homoserine + H2O <=> L-Threonine + Orthophosphate (R01466, EC 4.2.3.1). Catalysed by threonine synthase: thrC (HDEF_1898).

[Pyrimidine deoxyribonucleotide biosynthesis, UDP => dTTP (module M00938, complete in this genome)]
Step 1: UDP <=> dUDP. Reaction R02018 (nrdA, nrdB), as in step 7 of module M00053.
Step 2: dUDP <=> dUTP. Reaction R02331 (ndk), as in step 8 of module M00053.
Step 3: dUTP <=> dUMP. dUTP + H2O <=> dUMP + Diphosphate (R02100, EC 3.6.1.23). Catalysed by dUTP diphosphatase: dut (HDEF_2318).
Step 4: dUMP <=> dTMP. dUMP + 5,10-Methylenetetrahydrofolate <=> Dihydrofolate + dTMP (R02101, EC 2.1.1.45). Catalysed by thymidylate synthase: thyA (HDEF_1917).
Step 5: dTMP <=> dTDP. ATP + dTMP <=> ADP + dTDP (R02094, EC 2.7.4.9). Catalysed by dTMP kinase: tmk (HDEF_0451).
Step 6: dTDP <=> dTTP. ATP + dTDP <=> ADP + dTTP (R02093, EC 2.7.4.6). Catalysed by nucleoside-diphosphate kinase: ndk.

[Guanine ribonucleotide biosynthesis, IMP => GDP,GTP (module M00050, complete in this genome)]
Step 1: IMP <=> Xanthosine 5'-phosphate. IMP + NAD+ + H2O <=> Xanthosine 5'-phosphate + NADH + H+ (R01130, EC 1.1.1.205). Catalysed by IMP dehydrogenase: guaB (HDEF_1925).
Step 2: Xanthosine 5'-phosphate <=> GMP. ATP + Xanthosine 5'-phosphate + Ammonia <=> AMP + Diphosphate + GMP (R01230, EC 6.3.5.2). Catalysed by GMP synthase (glutamine-hydrolysing): guaA (HDEF_1926). Alternatively: ATP + Xanthosine 5'-phosphate + L-Glutamine + H2O <=> AMP + Diphosphate + GMP + L-Glutamate (R01231, EC 6.3.5.2). Catalysed by GMP synthase (glutamine-hydrolysing): guaA.
Step 3: GMP <=> GDP. ATP + GMP <=> ADP + GDP (R00332, EC 2.7.4.8). Catalysed by guanylate kinase: gmk (HDEF_0624).
Step 4: GDP <=> GTP. ATP + GDP <=> ADP + GTP (R00330, EC 2.7.4.6). Catalysed by nucleoside-diphosphate kinase: ndk.

[Pyrimidine ribonucleotide biosynthesis, UMP => UDP/UTP,CDP/CTP (module M00052, complete in this genome)]
Step 1: UMP <=> UDP. ATP + UMP <=> ADP + UDP (R00158, EC 2.7.4.22). Catalysed by uridylate kinase: pyrH (HDEF_1310).
Step 2: UDP <=> UTP. ATP + UDP <=> ADP + UTP (R00156, EC 2.7.4.6). Catalysed by nucleoside-diphosphate kinase: ndk.
Step 3: UTP <=> CTP. ATP + UTP + Ammonia <=> ADP + Orthophosphate + CTP (R00571, EC 6.3.4.2). Catalysed by CTP synthase: pyrG (HDEF_0765). Alternatively: ATP + UTP + L-Glutamine + H2O <=> ADP + Orthophosphate + CTP + L-Glutamate (R00573, EC 6.3.4.2). Catalysed by CTP synthase: pyrG.
Step 4: CTP <=> CDP. ATP + CDP <=> ADP + CTP (R00570, EC 2.7.4.6). Catalysed by nucleoside-diphosphate kinase: ndk.

[NAD biosynthesis, aspartate => quinolinate => NAD (module M00115, complete in this genome)]
Step 1: L-Aspartate <=> Iminoaspartate. L-Aspartate + Oxygen <=> Iminoaspartate + Hydrogen peroxide (R00481, EC 1.4.3.16). Catalysed by L-aspartate oxidase: nadB (HDEF_0526).
Step 2: Iminoaspartate <=> Quinolinate. Quinolinate + 2 H2O + Orthophosphate <=> Iminoaspartate + Glycerone phosphate (R04292, EC 2.5.1.72). Catalysed by quinolinate synthase: nadA (HDEF_1746).
Step 3: Quinolinate <=> Nicotinate D-ribonucleotide. Nicotinate D-ribonucleotide + Diphosphate + CO2 <=> Quinolinate + 5-Phospho-alpha-D-ribose 1-diphosphate (R03348, EC 2.4.2.19). Catalysed by nicotinate-nucleotide pyrophosphorylase (carboxylating): nadC (HDEF_1274).
Step 4: Nicotinate D-ribonucleotide <=> Deamino-NAD+. ATP + Nicotinate D-ribonucleotide <=> Diphosphate + Deamino-NAD+ (R03005, EC 2.7.7.18). Catalysed by nicotinate-nucleotide adenylyltransferase: nadD (HDEF_2041).
Step 5: Deamino-NAD+ <=> NAD+. ATP + Deamino-NAD+ + L-Glutamine + H2O <=> AMP + Diphosphate + NAD+ + L-Glutamate (R00257, EC 6.3.5.1). Catalysed by NAD+ synthase (glutamine-hydrolysing): nadE (HDEF_0212).

[Coenzyme A biosynthesis, pantothenate => CoA (module M00120, complete in this genome)]
Step 1: Pantothenate <=> D-4'-Phosphopantothenate. ATP + Pantothenate <=> ADP + D-4'-Phosphopantothenate (R03018, EC 2.7.1.33). Catalysed by type I pantothenate kinase: coaA (HDEF_1738).
Step 2: D-4'-Phosphopantothenate <=> (R)-4'-Phosphopantothenoyl-L-cysteine. CTP + D-4'-Phosphopantothenate + L-Cysteine <=> CMP + Diphosphate + (R)-4'-Phosphopantothenoyl-L-cysteine (R04231, EC 6.3.2.5). Catalysed by phosphopantothenoylcysteine decarboxylase / phosphopantothenate---cysteine ligase: dfp (HDEF_2317).
Step 3: (R)-4'-Phosphopantothenoyl-L-cysteine <=> Pantetheine 4'-phosphate. (R)-4'-Phosphopantothenoyl-L-cysteine <=> Pantetheine 4'-phosphate + CO2 (R03269, EC 4.1.1.36). Catalysed by phosphopantothenoylcysteine decarboxylase / phosphopantothenate---cysteine ligase: dfp.
Step 4: Pantetheine 4'-phosphate <=> Dephospho-CoA. ATP + Pantetheine 4'-phosphate <=> Diphosphate + Dephospho-CoA (R03035, EC 2.7.7.3). Catalysed by pantetheine-phosphate adenylyltransferase: coaD (HDEF_1812).
Step 5: Dephospho-CoA <=> CoA. ATP + Dephospho-CoA <=> ADP + CoA (R00130, EC 2.7.1.24). Catalysed by dephospho-CoA kinase: coaE (HDEF_0296).

[Biotin biosynthesis, pimeloyl-ACP/CoA => biotin (module M00123, complete in this genome)]
Step 1: Pimeloyl-[acyl-carrier protein] <=> 8-Amino-7-oxononanoate. Pimeloyl-[acyl-carrier protein] + L-Alanine <=> 8-Amino-7-oxononanoate + Acyl-carrier protein + CO2 (R10124, EC 2.3.1.47). Catalysed by 8-amino-7-oxononanoate synthase: bioF (HDEF_1202).
Step 2: New starting compound: Pimeloyl-CoA <=> 8-Amino-7-oxononanoate. Pimeloyl-CoA + L-Alanine <=> 8-Amino-7-oxononanoate + CoA + CO2 (R03210, EC 2.3.1.47). Catalysed by 8-amino-7-oxononanoate synthase: bioF.
Step 3: 8-Amino-7-oxononanoate <=> 7,8-Diaminononanoate. S-Adenosyl-L-methionine + 8-Amino-7-oxononanoate <=> S-Adenosyl-4-methylthio-2-oxobutanoate + 7,8-Diaminononanoate (R03231, EC 2.6.1.62). Catalysed by adenosylmethionine---8-amino-7-oxononanoate aminotransferase: bioA (HDEF_0279).
Step 4: 7,8-Diaminononanoate <=> Dethiobiotin. ATP + 7,8-Diaminononanoate + CO2 <=> ADP + Orthophosphate + Dethiobiotin (R03182, EC 6.3.3.3). Catalysed by dethiobiotin synthetase: bioD (HDEF_1200).
Step 5: Dethiobiotin <=> Biotin. Dethiobiotin + Sulfur donor + 2 S-Adenosyl-L-methionine + 2 e- + 2 H+ <=> Biotin + 2 L-Methionine + 2 5'-Deoxyadenosine (R01078, EC 2.8.1.6). Catalysed by biotin synthase: bioB (HDEF_1203).

[Adenine ribonucleotide biosynthesis, IMP => ADP,ATP (module M00049, complete in this genome)]
Step 1: IMP <=> N6-(1,2-Dicarboxyethyl)-AMP. GTP + IMP + L-Aspartate <=> GDP + Orthophosphate + N6-(1,2-Dicarboxyethyl)-AMP (R01135, EC 6.3.4.4). Catalysed by adenylosuccinate synthase: purA (HDEF_0302).
Step 2: N6-(1,2-Dicarboxyethyl)-AMP <=> AMP. N6-(1,2-Dicarboxyethyl)-AMP <=> Fumarate + AMP (R01083, EC 4.3.2.2). Catalysed by adenylosuccinate lyase: purB.
Step 3: AMP <=> ADP. ATP + AMP <=> 2 ADP (R00127, EC 2.7.4.3). Catalysed by adenylate kinase: adk (HDEF_2095).
Step 4: ADP <=> ATP. ATP + NDP <=> ADP + Nucleoside triphosphate (R00331, EC 2.7.4.6). Catalysed by nucleoside-diphosphate kinase: ndk.

[CMP-KDO biosynthesis, ribulose-5P => CMP-KDO (module M00063, complete in this genome)]
Step 1: D-Ribulose 5-phosphate <=> D-Arabinose 5-phosphate. D-Arabinose 5-phosphate <=> D-Ribulose 5-phosphate (R01530, EC 5.3.1.13). Catalysed by arabinose-5-phosphate isomerase: kdsD (HDEF_1948).
Step 2: D-Arabinose 5-phosphate <=> 3-Deoxy-D-manno-octulosonate 8-phosphate. 3-Deoxy-D-manno-octulosonate 8-phosphate + Orthophosphate <=> Phosphoenolpyruvate + D-Arabinose 5-phosphate + H2O (R03254, EC 2.5.1.55). Catalysed by 2-dehydro-3-deoxyphosphooctonate aldolase (KDO 8-P synthase): kdsA (HDEF_0386).
Step 3: 3-Deoxy-D-manno-octulosonate 8-phosphate <=> 3-Deoxy-D-manno-octulosonate. 3-Deoxy-D-manno-octulosonate 8-phosphate + H2O <=> 3-Deoxy-D-manno-octulosonate + Orthophosphate (R03350, EC 3.1.3.45). Catalysed by 3-deoxy-D-manno-octulosonate 8-phosphate phosphatase (KDO 8-P phosphatase): kdsC (HDEF_1947).
Step 4: 3-Deoxy-D-manno-octulosonate <=> CMP-3-deoxy-D-manno-octulosonate. CTP + 3-Deoxy-D-manno-octulosonate <=> Diphosphate + CMP-3-deoxy-D-manno-octulosonate (R03351, EC 2.7.7.38). Catalysed by 3-deoxy-manno-octulosonate cytidylyltransferase (CMP-KDO synthetase): kdsB (HDEF_0235).

[Fatty acid biosynthesis, initiation (module M00082, complete in this genome)]
Step 1: Acetyl-CoA <=> Malonyl-CoA. ATP + Acetyl-CoA + HCO3- <=> ADP + Orthophosphate + Malonyl-CoA (R00742, EC 6.4.1.2). Catalysed by acetyl-CoA carboxylase, biotin carboxylase subunit: accC (HDEF_0072); acetyl-CoA carboxylase carboxyl transferase subunit alpha: accA (HDEF_0208); acetyl-CoA carboxylase carboxyl transferase subunit beta: accD (HDEF_0784); acetyl-CoA carboxylase biotin carboxyl carrier protein: accB (HDEF_0073).
Step 2: Malonyl-CoA <=> Malonyl-[acyl-carrier protein]. Malonyl-CoA + Acyl-carrier protein <=> CoA + Malonyl-[acyl-carrier protein] (R01626, EC 2.3.1.39). Catalysed by [acyl-carrier-protein] S-malonyltransferase: fabD (HDEF_0446).
Step 3: From the substrate of step 1: Acetyl-CoA <=> Acetyl-[acyl-carrier protein]. Reaction R01624. No gene is listed for this step.
Step 4: Acetyl-[acyl-carrier protein] + Malonyl-[acyl-carrier protein] <=> Acetoacetyl-[acp]. Reaction R04355 (fabB, fabF), as in step 1 of module M00083.
* Alternative to steps 3-4: Acetyl-CoA + Malonyl-[acyl-carrier protein] <=> Acetoacetyl-[acp]. Acetyl-CoA + Malonyl-[acyl-carrier protein] <=> Acetoacetyl-[acp] + CoA + CO2 (R10707, EC 2.3.1.180). Catalysed by 3-oxoacyl-[acyl-carrier-protein] synthase III: fabH (HDEF_0445).

[Lipoic acid biosynthesis, plants and bacteria, octanoyl-ACP => dihydrolipoyl-E2/H (module M00881, complete in this genome)]
Step 1: Octanoyl-[acp] <=> [Lipoyl-carrier protein E2]-N6-octanoyl-L-lysine. Octanoyl-[acp] + Lipoyl-carrier protein E2 <=> [Lipoyl-carrier protein E2]-N6-octanoyl-L-lysine + Acyl-carrier protein (R12427, EC 2.3.1.181). Catalysed by lipoyl(octanoyl) transferase: lipB (HDEF_0676).
Step 2: [Lipoyl-carrier protein E2]-N6-octanoyl-L-lysine <=> Enzyme N6-(dihydrolipoyl)lysine. [Lipoyl-carrier protein E2]-N6-octanoyl-L-lysine + [Fe-S] cluster scaffold protein carrying a [4Fe-4S]2+ cluster + 2 S-Adenosyl-L-methionine + 2 Reduced [2Fe-2S] ferredoxin + 8 H+ <=> Enzyme N6-(dihydrolipoyl)lysine + [Fe-S] cluster scaffold protein + 2 Hydrogen sulfide + 4 Fe2+ + 2 L-Methionine + 2 5'-Deoxyadenosine + 2 Oxidized [2Fe-2S] ferredoxin (R12423, EC 2.8.1.8). Catalysed by lipoyl synthase: lipA (HDEF_0677).
Step 3: From the substrate of step 1: Octanoyl-[acp] <=> [Glycine cleavage system H]-N6-octanoyl-L-lysine. Octanoyl-[acp] + Glycine cleavage system H <=> [Glycine cleavage system H]-N6-octanoyl-L-lysine + Acyl-carrier protein (R12428, EC 2.3.1.181). Catalysed by lipoyl(octanoyl) transferase: lipB.
Step 4: [Glycine cleavage system H]-N6-octanoyl-L-lysine <=> Dihydrolipoylprotein. [Glycine cleavage system H]-N6-octanoyl-L-lysine + [Fe-S] cluster scaffold protein carrying a [4Fe-4S]2+ cluster + 2 S-Adenosyl-L-methionine + 2 Reduced [2Fe-2S] ferredoxin + 8 H+ <=> Dihydrolipoylprotein + [Fe-S] cluster scaffold protein + 2 Hydrogen sulfide + 4 Fe2+ + 2 L-Methionine + 2 5'-Deoxyadenosine + 2 Oxidized [2Fe-2S] ferredoxin (R12424, EC 2.8.1.8). Catalysed by lipoyl synthase: lipA.

[Phosphatidylethanolamine (PE) biosynthesis, PA => PS => PE (module M00093, complete in this genome)]
Step 1: Phosphatidate <=> CDP-diacylglycerol. CTP + Phosphatidate <=> Diphosphate + CDP-diacylglycerol (R01799, EC 2.7.7.41). Catalysed by phosphatidate cytidylyltransferase: cdsA (HDEF_0594).
Step 2: CDP-diacylglycerol <=> Phosphatidylserine. CDP-diacylglycerol + L-Serine <=> CMP + Phosphatidylserine (R01800, EC 2.7.8.8). Catalysed by CDP-diacylglycerol---serine O-phosphatidyltransferase: pssA (HDEF_0866).
Step 3: Phosphatidylserine <=> Phosphatidylethanolamine. Phosphatidylserine <=> Phosphatidylethanolamine + CO2 (R02055, EC 4.1.1.65). Catalysed by phosphatidylserine decarboxylase: psd (HDEF_0478).

[Glutathione biosynthesis, glutamate => glutathione (module M00118, complete in this genome)]
Step 1: L-Glutamate <=> gamma-L-Glutamyl-L-cysteine. ATP + L-Glutamate + L-Cysteine <=> ADP + Orthophosphate + gamma-L-Glutamyl-L-cysteine (R00894, EC 6.3.2.2). Catalysed by glutamate---cysteine ligase: gshA (HDEF_2331).
Step 2: gamma-L-Glutamyl-L-cysteine <=> Glutathione. ATP + gamma-L-Glutamyl-L-cysteine + Glycine <=> ADP + Orthophosphate + Glutathione (R00497, EC 6.3.2.3). Catalysed by glutathione synthase: gshB (HDEF_0603).

[Phosphate acetyltransferase-acetate kinase pathway, acetyl-CoA => acetate (module M00579, complete in this genome)]
Step 1: Acetyl-CoA <=> Acetyl phosphate. Acetyl-CoA + Orthophosphate <=> CoA + Acetyl phosphate (R00230, EC 2.3.1.8). Catalysed by phosphate acetyltransferase: pta (HDEF_1643).
Step 2: Acetyl phosphate <=> Acetate. ATP + Acetate <=> ADP + Acetyl phosphate (R00315, EC 2.7.2.1). Catalysed by acetate kinase: ackA (HDEF_1644).

[Proline degradation, proline => glutamate (module M00970, complete in this genome)]
Step 1: L-Proline <=> (S)-1-Pyrroline-5-carboxylate. L-Proline + Quinone <=> (S)-1-Pyrroline-5-carboxylate + Hydroquinone (R01253, EC 1.5.5.2). Catalysed by RHH-type transcriptional regulator, proline utilization regulon repressor / proline dehydrogenase / delta 1-pyrroline-5-carboxylate dehydrogenase: putA (HDEF_1208).
Step 2: (S)-1-Pyrroline-5-carboxylate <=> L-Glutamate 5-semialdehyde. L-Glutamate 5-semialdehyde <=> (S)-1-Pyrroline-5-carboxylate + H2O (R03314). Non-enzymatic.
Step 3: L-Glutamate 5-semialdehyde <=> L-Glutamate. L-Glutamate 5-semialdehyde + NADP+ + H2O <=> L-Glutamate + NADPH + H+ (R13148, EC 1.2.1.88). Catalysed by RHH-type transcriptional regulator, proline utilization regulon repressor / proline dehydrogenase / delta 1-pyrroline-5-carboxylate dehydrogenase: putA.

[Tetrahydrofolate biosynthesis, GTP => THF (module M00126, partly present)]
Step 1: GTP <=> Formamidopyrimidine nucleoside triphosphate. Reaction R00428 (folE), as in step 1 of module M00988.
Step 2: Formamidopyrimidine nucleoside triphosphate <=> 2,5-Diaminopyrimidine nucleoside triphosphate. Reaction R05046 (folE), as in step 2 of module M00988.
Step 3: 2,5-Diaminopyrimidine nucleoside triphosphate <=> 2,5-Diamino-6-(5'-triphosphoryl-3',4'-trihydroxy-2'-oxopentyl)-amino-4-oxopyrimidine. Reaction R05048 (folE), as in step 3 of module M00988.
Step 4: 2,5-Diamino-6-(5'-triphosphoryl-3',4'-trihydroxy-2'-oxopentyl)-amino-4-oxopyrimidine <=> 7,8-Dihydroneopterin 3'-triphosphate. Reaction R04639 (folE), as in step 4 of module M00988.
Step 5: 7,8-Dihydroneopterin 3'-triphosphate <=> Dihydroneopterin phosphate. Reaction R04638. No gene is listed for this step.
Step 6: Dihydroneopterin phosphate <=> 7,8-Dihydroneopterin. Reaction R04621. No gene is listed for this step.
Step 7: 7,8-Dihydroneopterin <=> 6-(Hydroxymethyl)-7,8-dihydropterin. 7,8-Dihydroneopterin <=> Glycolaldehyde + 6-(Hydroxymethyl)-7,8-dihydropterin (R03504, EC 4.1.2.25). Catalysed by 7,8-dihydroneopterin aldolase/epimerase/oxygenase: folB (HDEF_0467).
Step 8: 6-(Hydroxymethyl)-7,8-dihydropterin <=> 6-Hydroxymethyl-7,8-dihydropterin diphosphate. ATP + 6-(Hydroxymethyl)-7,8-dihydropterin <=> AMP + 6-Hydroxymethyl-7,8-dihydropterin diphosphate (R03503, EC 2.7.6.3). Catalysed by 2-amino-4-hydroxy-6-hydroxymethyldihydropteridine diphosphokinase: folK (HDEF_1622).
Step 9: From the product of step 7: 6-(Hydroxymethyl)-7,8-dihydropterin <=> Dihydropteroate. 6-(Hydroxymethyl)-7,8-dihydropterin + 4-Aminobenzoate <=> Dihydropteroate + H2O (R03066, EC 2.5.1.15). Catalysed by dihydropteroate synthase: folP (HDEF_1963).
Step 10: From the product of step 8: 6-Hydroxymethyl-7,8-dihydropterin diphosphate <=> Dihydropteroate. 6-Hydroxymethyl-7,8-dihydropterin diphosphate + 4-Aminobenzoate <=> Diphosphate + Dihydropteroate (R03067, EC 2.5.1.15). Catalysed by dihydropteroate synthase: folP.
Step 11: Dihydropteroate <=> Dihydrofolate. ATP + Dihydropteroate + L-Glutamate <=> ADP + Orthophosphate + Dihydrofolate (R02237, EC 6.3.2.12, 6.3.2.17). Catalysed by dihydrofolate synthase / folylpolyglutamate synthase: folC (HDEF_0785).
Step 12: Dihydrofolate <=> Tetrahydrofolate. Tetrahydrofolate + NAD+ <=> Dihydrofolate + NADH + H+ (R00936, EC 1.5.1.3). Catalysed by dihydrofolate reductase: folA (HDEF_1626). Alternatively: Tetrahydrofolate + NADP+ <=> Dihydrofolate + NADPH + H+ (R00939, EC 1.5.1.3). Catalysed by dihydrofolate reductase: folA.

[Reductive pentose phosphate cycle (Calvin cycle) (module M00165, partly present)]
Step 1: CO2 + D-Ribulose 1,5-bisphosphate <=> 3-Phospho-D-glycerate. Reaction R00024. No gene is listed for this step.
Step 2: 3-Phospho-D-glycerate <=> 3-Phospho-D-glyceroyl phosphate. Reaction R01512 (pgk), as in step 3 of module M00002.
Step 3: 3-Phospho-D-glyceroyl phosphate <=> D-Glyceraldehyde 3-phosphate. Reaction R01061 (gapA), as in step 2 of module M00002.
Step 4: D-Glyceraldehyde 3-phosphate <=> Glycerone phosphate. Reaction R01015 (tpiA), as in step 1 of module M00002.
Step 5: D-Glyceraldehyde 3-phosphate + Glycerone phosphate <=> D-Fructose 1,6-bisphosphate. D-Fructose 1,6-bisphosphate <=> Glycerone phosphate + D-Glyceraldehyde 3-phosphate (R01068, EC 4.1.2.13). Catalysed by fructose-bisphosphate aldolase, class II: fbaA (HDEF_1539).
Step 6: D-Fructose 1,6-bisphosphate <=> D-Fructose 6-phosphate. Reaction R00762. No gene is listed for this step.
Step 7: D-Fructose 6-phosphate + D-Glyceraldehyde 3-phosphate <=> D-Erythrose 4-phosphate + D-Xylulose 5-phosphate. Reaction R01067 (tktB), as in step 8 of module M00004.
Step 8: D-Erythrose 4-phosphate + Glycerone phosphate <=> Sedoheptulose 1,7-bisphosphate. Sedoheptulose 1,7-bisphosphate <=> Glycerone phosphate + D-Erythrose 4-phosphate (R01829, EC 4.1.2.13). Catalysed by fructose-bisphosphate aldolase, class II: fbaA.
Step 9: From the product of step 7: D-Erythrose 4-phosphate + D-Fructose 6-phosphate <=> Sedoheptulose 7-phosphate + D-Glyceraldehyde 3-phosphate. Reaction R08575 (talB), as in step 7 of module M00004.
Step 10: From the product of step 8: Sedoheptulose 1,7-bisphosphate <=> Sedoheptulose 7-phosphate. Reaction R01845. No gene is listed for this step.
Step 11: Sedoheptulose 7-phosphate + D-Glyceraldehyde 3-phosphate <=> D-Ribose 5-phosphate + D-Xylulose 5-phosphate. Reaction R01641 (tktB), as in step 6 of module M00004.
Step 12: D-Ribose 5-phosphate <=> D-Ribulose 5-phosphate. Reaction R01056 (rpiA), as in step 5 of module M00004.
Step 13: From the product of step 11: D-Xylulose 5-phosphate <=> D-Ribulose 5-phosphate. Reaction R01529 (rpe), as in step 4 of module M00004.
Step 14: D-Ribulose 5-phosphate <=> D-Ribulose 1,5-bisphosphate. Reaction R01523. No gene is listed for this step.

[Lysine biosynthesis, succinyl-DAP pathway, aspartate => lysine (module M00016, partly present)]
Step 1: L-Aspartate <=> 4-Phospho-L-aspartate. Reaction R00480 (thrA), as in step 1 of module M00018.
Step 2: 4-Phospho-L-aspartate <=> L-Aspartate 4-semialdehyde. Reaction R02291 (asd), as in step 2 of module M00018.
Step 3: L-Aspartate 4-semialdehyde <=> (2S,4S)-4-Hydroxy-2,3,4,5-tetrahydrodipicolinate. L-Aspartate 4-semialdehyde + Pyruvate <=> (2S,4S)-4-Hydroxy-2,3,4,5-tetrahydrodipicolinate + H2O (R10147, EC 4.3.3.7). Catalysed by 4-hydroxy-tetrahydrodipicolinate synthase: dapA (HDEF_1839).
Step 4: (2S,4S)-4-Hydroxy-2,3,4,5-tetrahydrodipicolinate <=> 2,3,4,5-Tetrahydrodipicolinate. 2,3,4,5-Tetrahydrodipicolinate + NAD+ + H2O <=> (2S,4S)-4-Hydroxy-2,3,4,5-tetrahydrodipicolinate + NADH + H+ (R04198, EC 1.17.1.8). Catalysed by 4-hydroxy-tetrahydrodipicolinate reductase: dapB (HDEF_0637). Alternatively: 2,3,4,5-Tetrahydrodipicolinate + NADP+ + H2O <=> (2S,4S)-4-Hydroxy-2,3,4,5-tetrahydrodipicolinate + NADPH + H+ (R04199, EC 1.17.1.8). Catalysed by 4-hydroxy-tetrahydrodipicolinate reductase: dapB.
Step 5: 2,3,4,5-Tetrahydrodipicolinate <=> N-Succinyl-2-L-amino-6-oxoheptanedioate. Succinyl-CoA + 2,3,4,5-Tetrahydrodipicolinate + H2O <=> CoA + N-Succinyl-2-L-amino-6-oxoheptanedioate (R04365, EC 2.3.1.117). Catalysed by 2,3,4,5-tetrahydropyridine-2,6-dicarboxylate N-succinyltransferase: dapD (HDEF_0152).
Step 6: N-Succinyl-2-L-amino-6-oxoheptanedioate <=> N-Succinyl-LL-2,6-diaminoheptanedioate. Reaction R04475. No gene is listed for this step.
Step 7: N-Succinyl-LL-2,6-diaminoheptanedioate <=> LL-2,6-Diaminoheptanedioate. N-Succinyl-LL-2,6-diaminoheptanedioate + H2O <=> Succinate + LL-2,6-Diaminoheptanedioate (R02734, EC 3.5.1.18). Catalysed by succinyl-diaminopimelate desuccinylase: dapE (HDEF_0094).
Step 8: LL-2,6-Diaminoheptanedioate <=> meso-2,6-Diaminoheptanedioate (R02735, EC 5.1.1.7). Catalysed by diaminopimelate epimerase: dapF (HDEF_0699).
Step 9: meso-2,6-Diaminoheptanedioate <=> L-Lysine. meso-2,6-Diaminoheptanedioate <=> L-Lysine + CO2 (R00451, EC 4.1.1.20). Catalysed by diaminopimelate decarboxylase: HDEF_1874.

[Heme biosynthesis, plants and bacteria, glutamate => heme (module M00121, partly present)]
Step 1: L-Glutamate <=> L-Glutamyl-tRNA(Glu). tRNA(Glu) + L-Glutamate + ATP <=> L-Glutamyl-tRNA(Glu) + Diphosphate + AMP (R05578, EC 6.1.1.17). Catalysed by glutamyl-tRNA synthetase: gltX (HDEF_0366).
Step 2: L-Glutamyl-tRNA(Glu) <=> (S)-4-Amino-5-oxopentanoate. Reaction R04109. No gene is listed for this step.
Step 3: (S)-4-Amino-5-oxopentanoate <=> 5-Aminolevulinate. 5-Aminolevulinate <=> (S)-4-Amino-5-oxopentanoate (R02272, EC 5.4.3.8). Catalysed by glutamate-1-semialdehyde 2,1-aminomutase: hemL (HDEF_1725).
Step 4: 5-Aminolevulinate <=> Porphobilinogen. 2 5-Aminolevulinate <=> Porphobilinogen + 2 H2O (R00036, EC 4.2.1.24). Catalysed by porphobilinogen synthase: hemB (HDEF_2111).
Step 5: Porphobilinogen <=> Hydroxymethylbilane. 4 Porphobilinogen + H2O <=> Hydroxymethylbilane + 4 Ammonia (R00084, EC 2.5.1.61). Catalysed by hydroxymethylbilane synthase: hemC (HDEF_0703).
Step 6: Hydroxymethylbilane <=> Uroporphyrinogen III. Hydroxymethylbilane <=> Uroporphyrinogen III + H2O (R03165, EC 4.2.1.75). Catalysed by uroporphyrinogen-III synthase: hemD (HDEF_0704).
Step 7: Uroporphyrinogen III <=> Coproporphyrinogen III. Uroporphyrinogen III <=> Coproporphyrinogen III + 4 CO2 (R03197, EC 4.1.1.37). Catalysed by uroporphyrinogen decarboxylase: hemE (HDEF_2274).
Step 8: Coproporphyrinogen III <=> Protoporphyrinogen IX. Coproporphyrinogen III + Oxygen <=> Protoporphyrinogen IX + 2 CO2 + 2 H2O (R03220, EC 1.3.3.3). Catalysed by coproporphyrinogen III oxidase: hemF (HDEF_1258).
Step 9: Protoporphyrinogen IX <=> Protoporphyrin. Protoporphyrinogen IX + 3 Quinone <=> Protoporphyrin + 3 Hydroquinone (R09489, EC 1.3.5.3). Catalysed by menaquinone-dependent protoporphyrinogen oxidase: hemG (HDEF_1765).
Step 10: Protoporphyrin <=> Heme. Protoporphyrin + Fe2+ <=> Heme + 2 H+ (R00310, EC 4.98.1.1). Catalysed by protoporphyrin/coproporphyrin ferrochelatase: hemH (HDEF_0207).

[Riboflavin biosynthesis, plants and bacteria, GTP => riboflavin/FMN/FAD (module M00125, partly present)]
Step 1: GTP <=> 2,5-Diamino-6-(5-phospho-D-ribosylamino)pyrimidin-4(3H)-one. GTP + 4 H2O <=> Formate + 2,5-Diamino-6-(5-phospho-D-ribosylamino)pyrimidin-4(3H)-one + 2 Orthophosphate (R00425, EC 3.5.4.25). Catalysed by GTP cyclohydrolase II: ribA (HDEF_0118).
